One subsystem of Path2Models BMID000000140643, a genome-scale metabolic model of Terriglobus saanensis (strain ATCC BAA-1853 / DSM 23119 / SP1PR4): 32 reactions and 41 genes.
The model assigns no subsystems; reactions are grouped by the KEGG pathway of their KEGG reaction, so a group may be only a fragment of its pathway. Arrows are two-way because the pipeline did not curate directions.

1. D-Fructose-1,6-bisphosphate 1-phosphohydrolase, EC 3.1.3.11
   H2O + D-fructofuranose 1,6-bisphosphate(4-) ⇌ beta-D-fructofuranose 6-phosphate(2-) + phosphate  (intracellular)
   Genes: AciPR4_0559 or MetaCyc_GHYY_565_MONOMER

2. alpha-D-Glucose 6-phosphate ketol-isomerase, EC 5.3.1.9
   beta-D-fructofuranose 6-phosphate(2-) ⇌ alpha-D-glucose 6-phosphate(2-)  (intracellular)
   Genes: AciPR4_1748 or MetaCyc_GHYY_1766_MONOMER

3. alpha-D-Glucose 6-phosphate ketol-isomerase, EC 5.1.3.15, 5.3.1.9
   alpha-D-glucose 6-phosphate(2-) ⇌ beta-D-glucose 6-phosphate(2-)  (intracellular)
   Genes: AciPR4_1748 or AciPR4_4012

4. D-glucose-6-phosphate:NADP+ 1-oxidoreductase, EC 1.1.1.49
   H(+) + 6-O-phosphono-D-glucono-1,5-lactone + NADPH ⇌ NADP(+) + beta-D-glucose 6-phosphate(2-)  (intracellular)
   Genes: AciPR4_0515 or AciPR4_1749 or MetaCyc_GHYY_521_MONOMER or MetaCyc_GHYY_1767_MONOMER

5. 6-phospho-D-gluconate:NADP+ 2-oxidoreductase (decarboxylating), EC 1.1.1.-, 1.1.1.44
   CO(2) + D-ribulose 5-phosphate(2-) + NADPH ⇌ 6-phosphonatooxy-D-gluconate + NADP(+)  (intracellular)
   Genes: AciPR4_0514 or AciPR4_0849 or MetaCyc_GHYY_520_MONOMER or MetaCyc_GHYY_859_MONOMER

6. 6-Phospho-D-glucono-1,5-lactone lactonohydrolase, EC 3.1.1.31
   H2O + 6-O-phosphono-D-glucono-1,5-lactone ⇌ H(+) + 6-phosphonatooxy-D-gluconate  (intracellular)
   Genes: AciPR4_0516 or MetaCyc_GHYY_522_MONOMER

7. ATP:D-Gluconate 6-phosphotransferase, EC 2.7.1.12
   H(+) + 6-phosphonatooxy-D-gluconate + ADP ⇌ ATP + D-gluconate  (intracellular)
   Genes: AciPR4_1686 or MetaCyc_GHYY_1704_MONOMER

8. D-Glucono-1,5-lactone lactonohydrolase, EC 3.1.1.17
   H2O + D-glucono-1,5-lactone ⇌ H(+) + D-gluconate  (intracellular)

9. 6-Phospho-D-gluconate hydro-lyase(2-dehydro-3-deoxy-6-phospho-D-gluconate-forming), EC 4.2.1.12
   H2O + 2-dehydro-3-deoxy-6-phosphonato-D-gluconate(3-) ⇌ 6-phosphonatooxy-D-gluconate  (intracellular)
   Genes: MetaCyc_GHYY_1144_MONOMER

10. beta-D-Glucose:NADP+ 1-oxoreductase, EC 1.1.1.119, 1.1.1.47
   H(+) + D-glucono-1,5-lactone + NADPH ⇌ beta-D-glucose + NADP(+)  (intracellular)
   Genes: AciPR4_1785

11. beta-D-Glucose:NAD+ 1-oxoreductase, EC 1.1.1.118, 1.1.1.47
   H(+) + NADH(2-) + D-glucono-1,5-lactone ⇌ beta-D-glucose + NAD(+)  (intracellular)
   Genes: AciPR4_1785

12. beta-D-Glucose:oxygen 1-oxidoreductase, EC 1.1.3.4, 1.1.3.5
   beta-D-glucose + dioxygen ⇌ hydrogen peroxide + D-glucono-1,5-lactone  (intracellular)
   Genes: AciPR4_1785

13. D-glucose:ubiquinone oxidoreductase, EC 1.1.5.2
   D-glucono-1,5-lactone + Ubiquinol ⇌ D-glucopyranose + Ubiquinone  (intracellular)
   Genes: AciPR4_4246

14. D-glucose:acceptor 1-oxidoreductase, EC 1.1.99.10, 1.1.99.35
   AH2 + D-glucono-1,5-lactone ⇌ D-glucopyranose + an oxidized electron acceptor  (intracellular)
   Genes: AciPR4_4246

15. D-Fructose 6-phosphate:D-glyceraldehyde-3-phosphate glycolaldehyde transferase, EC 2.2.1.1
   D-xylulose 5-phosphate(2-) + D-erythrose 4-phosphate(2-) ⇌ D-glyceraldehyde 3-phosphate + beta-D-fructofuranose 6-phosphate(2-)  (intracellular)
   Genes: AciPR4_0509 or MetaCyc_GHYY_515_MONOMER

16. 2-dehydro-3-deoxy-D-gluconate-6-phosphate D-glyceraldehyde-3-phosphate-lyase, EC 4.1.2.-, 4.1.2.14
   pyruvate + D-glyceraldehyde 3-phosphate ⇌ 2-dehydro-3-deoxy-6-phosphonato-D-gluconate(3-)  (intracellular)
   Genes: AciPR4_1696 or MetaCyc_GHYY_1714_MONOMER

17. ATP:2-dehydro-3-deoxy-D-gluconate 6-phosphotransferase, EC 2.7.1.45
   H(+) + 2-dehydro-3-deoxy-6-phosphonato-D-gluconate(3-) + ADP ⇌ ATP + 2-dehydro-3-deoxy-D-gluconate  (intracellular)
   Genes: AciPR4_1695

18. 2-deoxy-D-ribose-5-phosphate acetaldehyde-lyase (D-glyceraldehyde-3-phosphate-forming), EC 4.1.2.4
   D-glyceraldehyde 3-phosphate + acetaldehyde ⇌ 2-deoxy-D-ribofuranose 5-phosphate(2-)  (intracellular)
   Genes: AciPR4_1879 or MetaCyc_GHYY_1899_MONOMER

19. R02750, EC 2.7.1.15
   H(+) + 2-deoxy-D-ribofuranose 5-phosphate(2-) + ADP ⇌ ATP + Deoxyribose  (intracellular)
   Genes: AciPR4_2255

20. 2-deoxy-D-ribose 1-phosphate 1,5-phosphomutase, EC 5.4.2.7
   2-deoxy-alpha-D-ribose 1-phosphate(2-) ⇌ 2-deoxy-D-ribofuranose 5-phosphate(2-)  (intracellular)

21. Sedoheptulose-7-phosphate:D-glyceraldehyde-3-phosphate glycolaldehyde transferase, EC 2.2.1.1
   sedoheptulose 7-phosphate(2-) + D-glyceraldehyde 3-phosphate ⇌ D-xylulose 5-phosphate(2-) + D-ribose 5-phosphate  (intracellular)
   Genes: AciPR4_0509 or MetaCyc_GHYY_515_MONOMER

22. ATP:D-ribose-5-phosphate diphosphotransferase, EC 2.7.6.1
   H(+) + AMP + 5-phosphoribosyl diphosphate ⇌ ATP + D-ribose 5-phosphate  (intracellular)
   Genes: AciPR4_3947 or MetaCyc_GHYY_4001_MONOMER

23. ATP:D-ribose 5-phosphotransferase, EC 2.7.1.15
   H(+) + ADP + D-ribose 5-phosphate ⇌ ATP + beta-D-ribose  (intracellular)
   Genes: AciPR4_2255

24. D-ribose-5-phosphate aldose-ketose-isomerase, EC 5.3.1.20, 5.3.1.6
   D-ribulose 5-phosphate(2-) ⇌ D-ribose 5-phosphate  (intracellular)
   Genes: AciPR4_0511 or AciPR4_1073 or MetaCyc_GHYY_1084_MONOMER

25. D-Ribose 1,5-phosphomutase, EC 5.4.2.2, 5.4.2.7
   alpha-D-ribose 1-phosphate(2-) ⇌ D-ribose 5-phosphate  (intracellular)
   Genes: AciPR4_0641

26. D-Ribulose-5-phosphate 3-epimerase, EC 5.1.3.1
   D-xylulose 5-phosphate(2-) ⇌ D-ribulose 5-phosphate(2-)  (intracellular)
   Genes: AciPR4_0530 or MetaCyc_GHYY_536_MONOMER

27. D-Xylulose 5-phosphate D-glyceraldehyde-3-phosphate-lyase (adding phosphate; acetyl-phosphate-forming), EC 4.1.2.22, 4.1.2.9
   H2O + acetyl phosphate(2-) + D-glyceraldehyde 3-phosphate ⇌ D-xylulose 5-phosphate(2-) + phosphate  (intracellular)
   Genes: AciPR4_0487 or MetaCyc_GHYY_493_MONOMER

28. sedoheptulose-7-phosphate:D-glyceraldehyde-3-phosphate glyceronetransferase, EC 2.2.1.2
   D-erythrose 4-phosphate(2-) + beta-D-fructofuranose 6-phosphate(2-) ⇌ sedoheptulose 7-phosphate(2-) + D-glyceraldehyde 3-phosphate  (intracellular)
   Genes: AciPR4_0147 or MetaCyc_GHYY_148_MONOMER

29. D-fructose-1,6-bisphosphate D-glyceraldehyde-3-phosphate-lyase (glycerone-phosphate-forming), EC 4.1.2.13
   D-fructofuranose 1,6-bisphosphate(4-) ⇌ D-glyceraldehyde 3-phosphate + glycerone phosphate  (intracellular)

30. ATP:D-fructose-6-phosphate 1-phosphotransferase, EC 2.7.1.11
   H(+) + D-fructofuranose 1,6-bisphosphate(4-) + ADP ⇌ ATP + beta-D-fructofuranose 6-phosphate(2-)  (intracellular)
   Genes: AciPR4_0559

31. ADP:D-fructose-6-phosphate 1-phosphotransferase, EC 2.7.1.146
   H(+) + AMP + D-fructofuranose 1,6-bisphosphate(4-) ⇌ ADP + beta-D-fructofuranose 6-phosphate(2-)  (intracellular)
   Genes: AciPR4_0559

32. ATP:(R)-glycerate 2-phosphotransferase, EC 2.7.1.165, 2.7.1.31
   H(+) + 2-phospho-D-glycerate + ADP ⇌ D-glycerate + ATP  (intracellular)
   Genes: MetaCyc_GHYY_1544_MONOMER

Genes: AciPR4_0559, MetaCyc_GHYY_565_MONOMER, AciPR4_1748, MetaCyc_GHYY_1766_MONOMER, AciPR4_4012, AciPR4_1696, MetaCyc_GHYY_1714_MONOMER, AciPR4_2255, AciPR4_1879, MetaCyc_GHYY_1899_MONOMER, AciPR4_3947, MetaCyc_GHYY_4001_MONOMER, AciPR4_0509, MetaCyc_GHYY_515_MONOMER, AciPR4_0511, AciPR4_1073, MetaCyc_GHYY_1084_MONOMER, AciPR4_0530, MetaCyc_GHYY_536_MONOMER, AciPR4_0514, AciPR4_0849, MetaCyc_GHYY_520_MONOMER, MetaCyc_GHYY_859_MONOMER, AciPR4_0516, MetaCyc_GHYY_522_MONOMER, AciPR4_0515, AciPR4_1749, MetaCyc_GHYY_521_MONOMER, MetaCyc_GHYY_1767_MONOMER, AciPR4_1695, AciPR4_1686, MetaCyc_GHYY_1704_MONOMER, AciPR4_4246, AciPR4_1785, AciPR4_0147, MetaCyc_GHYY_148_MONOMER, AciPR4_0641, AciPR4_0487, MetaCyc_GHYY_493_MONOMER, MetaCyc_GHYY_1144_MONOMER, MetaCyc_GHYY_1544_MONOMER

Subsystem: Pentose phosphate pathway